Generated from BioCyc Pathway/Genome Database (SystemsBioinformatics/pub-data): GLYOXYLATE-BYPASS, PWY-5690
Organism: an organism or community that the file does not name
4 reactions and 6 genes.
The model file names no subsystems; reactions are grouped by the subsystem or pathway that their identifiers have in BiGG, VMH, KEGG or MetaCyc, so a group may be only a fragment of its pathway.

reaction | equation | compartment | EC | gene rule | PMID
MALATE-DEH-RXN: (S)-malate:NAD+ oxidoreductase | (S)-malate + NAD+ -> H+ + oxaloacetate + NADH | CCO-CYTOSOL | 1.1.1.37 | (BP2365) or (BP2780) | -
CITSYN-RXN: Citrate oxaloacetate-lyase ((pro-3S)-CH2COO- -> acetyl-CoA) | acetyl-CoA + H2O + oxaloacetate -> citrate + CoA + H+ | CCO-CYTOSOL | 2.3.3.1, 2.3.3.16 | BP2358 | -
ACONITATEDEHYDR-RXN: citrate hydro-lyase | citrate <-> cis-aconitate + H2O | CCO-CYTOSOL | - | (BP2014) or (BP2021) or (BP2369) | -
ACONITATEHYDR-RXN: 2-methylaconitate hydratase | cis-aconitate + H2O <-> D-threo-isocitrate | CCO-CYTOSOL | - | (BP2014) or (BP2021) or (BP2369) | -

Genes: BP2014, BP2021, BP2369, BP2358, BP2365, BP2780